iECDH1ME8569_1439 (pascalaldo/bigg_models_data): Glycine and Serine Metabolism
Organism: an organism or community that the file does not name
14 reactions and 14 genes.
The model file names no subsystems; reactions are grouped by the subsystem or pathway that their identifiers have in BiGG, VMH, KEGG or MetaCyc, so a group may be only a fragment of its pathway.

reaction | equation | compartment | EC | gene rule | PMID
DSERDHr: D-serine dehydrogenase | NADP+ + D-Serine ⇌ 2-Aminomalonate semialdehyde + H+ + NADPH | cytosol | - | ECDH1ME8569_1482 | -
LSERDHr: L-serine dehydrogenase | NADP+ + L-Serine ⇌ 2-Aminomalonate semialdehyde + H+ + NADPH | cytosol | 1.1.1.276 | ECDH1ME8569_1482 | -
GLYCK2: glycerate kinase | ATP + (R)-Glycerate → D-Glycerate 2-phosphate + ADP + H+ | cytosol | 2.7.1.165, 2.7.1.31 | ECDH1ME8569_3015 | -
MTRPOX: N-methyltryptophan oxidase | N-Methyltryptophan + H2O + O2 → Formaldehyde + Hydrogen peroxide + L-Tryptophan | cytosol | 1.5.3.2 | ECDH1ME8569_0994 | -
PGCD: phosphoglycerate dehydrogenase | 3-Phospho-D-glycerate + NAD+ → 3-Phosphohydroxypyruvate + H+ + NADH | cytosol | 1.1.1.95 | ECDH1ME8569_2814 | -
PSERT: phosphoserine transaminase | 3-Phosphohydroxypyruvate + L-Glutamate → 2-Oxoglutarate + O-Phospho-L-serine | cytosol | 2.6.1.52 | ECDH1ME8569_0858 | -
PSP_L: phosphoserine phosphatase (L-serine) | H2O + O-Phospho-L-serine → Phosphate + L-Serine | cytosol | 3.1.3.3 | ECDH1ME8569_4244 | -
GHMT2r: glycine hydroxymethyltransferase, reversible | L-Serine + 5,6,7,8-Tetrahydrofolate ⇌ Glycine + H2O + 5,10-Methylenetetrahydrofolate | cytosol | 2.1.2.1 | ECDH1ME8569_2478 | -
GLYAT: glycine C-acetyltransferase | Acetyl-CoA + Glycine ⇌ L-2-Amino-3-oxobutanoate + CoA | cytosol | 2.3.1.29, 2.3.1.37 | ECDH1ME8569_3502 | -
SERD_L: L-serine deaminase | L-Serine → Ammonium + Pyruvate | cytosol | 4.3.1.15, 4.3.1.17, 4.3.1.19 | ECDH1ME8569_3005 or ECDH1ME8569_1759 or ECDH1ME8569_1759 or ECDH1ME8569_3596 | -
PSP_Lpp: phospho-L-serine phosphatase (periplasmic) | H2O + O-Phospho-L-serine → Phosphate + L-Serine | periplasm | 3.1.3.3 | ECDH1ME8569_3913 | -
SARCOX: sarcosine oxidase | H2O + O2 + Sarcosine → Formaldehyde + Glycine + Hydrogen peroxide | cytosol | 1.5.3.1 | ECDH1ME8569_0994 | -
SERD_D: D-serine deaminase | D-Serine → Ammonium + Pyruvate | cytosol | 4.3.1.18 | ECDH1ME8569_2305 | -
THRD: L-threonine dehydrogenase | NAD+ + L-Threonine → L-2-Amino-3-oxobutanoate + H+ + NADH | cytosol | 1.1.1.103 | ECDH1ME8569_3501 | -

Genes: ECDH1ME8569_1482, ECDH1ME8569_2478, ECDH1ME8569_3502, ECDH1ME8569_3015, ECDH1ME8569_0994, ECDH1ME8569_2814, ECDH1ME8569_0858, ECDH1ME8569_4244, ECDH1ME8569_3913, ECDH1ME8569_2305, ECDH1ME8569_3005, ECDH1ME8569_1759, ECDH1ME8569_3596, ECDH1ME8569_3501